AGORA 1.03 Aneurinibacillus aneurinilyticus ATCC 12856: Tyrosine metabolism
Organism: Aneurinibacillus aneurinilyticus ATCC 12856
14 reactions and 30 genes.

1. 3, 4-Dihydroxyphenylethyleneglycol:NAD+ Oxidoreductase (34DHOXPEGOX), EC 1.1.1.1
   3,4-Dihydroxymandelaldehyde + proton + Nicotinamide adenine dinucleotide - reduced <-> 3,4-Dihydroxyphenylethyleneglycol + Nicotinamide adenine dinucleotide  (cytosol)
   Genes: g.216026.CDS.3472 or g.216026.CDS.5582 or g.216026.CDS.3527

2. 3-Hydroxyphenylacetate,NADH:oxygen oxidoreductase (3-hydroxylating) (3HPHACOX)
   3-Hydroxyphenylacetate + proton + Nicotinamide adenine dinucleotide - reduced + O2 -> (3,4-dihydroxyphenyl)acetate + Water + Nicotinamide adenine dinucleotide  (cytosol)
   Genes: g.216026.CDS.4392

3. 3,4-dihydroxyphenylacetate 2,3-dioxygenase (DHPDO), EC 1.13.11.15
   (3,4-dihydroxyphenyl)acetate + O2 -> 5-Carboxymethyl-2-hydroxymuconate semialdehyde + proton  (cytosol)
   Genes: g.216026.CDS.2163 or g.216026.CDS.2163

4. 4 carboxy 2 hydroxymuconate 6 semialdehyde dehydrogenase (4C2HM6SADH)
   5-Carboxymethyl-2-hydroxymuconate semialdehyde + Water + Nicotinamide adenine dinucleotide -> 5-Carboxymethyl-2-hydroxymuconate + 2 proton + Nicotinamide adenine dinucleotide - reduced  (cytosol)
   Genes: g.216026.CDS.2325 or g.216026.CDS.1210

5. 4-hydroxyphenylacetate,nadh[c]:oxygen oxidoreductase (3-hydroxylating) (4HP34DHPD)
   4-hydroxyphenylacetate + proton + Nicotinamide adenine dinucleotide - reduced + O2 -> (3,4-dihydroxyphenyl)acetate + Water + Nicotinamide adenine dinucleotide  (cytosol)
   Genes: g.216026.CDS.4392

6. 5 carboxy 2 oxohept 3 enedioate decarboxylation (5C2O3EDDC)
   5-Carboxy-2-oxohept-3-enedioate + proton -> 2-Hydroxyhepta-2-4-dienedioate + carbon dioxide  (cytosol)
   Genes: g.216026.CDS.3326

7. 2-hydroxyhepta-2,4-diene-1,7-dioate isomerase (HHDDI)
   2-Hydroxyhepta-2-4-dienedioate <-> 2-Oxohept-3-ene-1,7-dioate  (cytosol)
   Genes: g.216026.CDS.3326

8. phenylacetate-CoA ligase (hydroxyphenylacetate) (PACCOAL2r)
   4-hydroxyphenylacetate + ATP + Coenzyme A <-> AMP + 4-Hydroxyphenylacetyl-CoA + Diphosphate  (cytosol)

9. indolepyruvate ferredoxin oxidoreductase (hydroxyphenylpyvurate) (IOR3)
   3-(4-hydroxyphenyl)pyruvate + Coenzyme A + Oxidized ferredoxin + proton <-> carbon dioxide + Reduced ferredoxin + 4-Hydroxyphenylacetyl-CoA  (cytosol)

10. prephenate dehydrogenase (PPND), EC 1.3.1.12
   Nicotinamide adenine dinucleotide + Prephenate -> 3-(4-hydroxyphenyl)pyruvate + carbon dioxide + Nicotinamide adenine dinucleotide - reduced  (cytosol)
   Genes: g.216026.CDS.3379

11. 4-Hydroxyphenylpyruvate:Oxygen Oxidoreductase (34HPPOR), EC 1.13.11.27
   3-(4-hydroxyphenyl)pyruvate + O2 -> carbon dioxide + homogentisate  (cytosol)
   Genes: g.216026.CDS.4807 or g.216026.CDS.4807

12. Homogentisate:Oxygen 1, 2-Oxidoreductase (Decyclizing) (HGNTOR), EC 1.13.11.5
   homogentisate + O2 -> 4-maleylacetoacetate + proton  (cytosol)
   Genes: g.216026.CDS.4137

13. Tyrosine Transaminase (TYRTA), EC 2.6.1.1, 2.6.1.5, 2.6.1.57
   2-Oxoglutarate + L-tyrosine <-> 3-(4-hydroxyphenyl)pyruvate + L-glutamate(1-)  (cytosol)
   Genes: (g.216026.CDS.3740 or g.216026.CDS.188 or g.216026.CDS.4987 or g.216026.CDS.3850 or g.216026.CDS.2604 or g.216026.CDS.5042 or g.216026.CDS.1621 or g.216026.CDS.5173 or g.216026.CDS.4663 or g.216026.CDS.3535 or g.216026.CDS.651 or g.216026.CDS.576 or g.216026.CDS.5056 or g.216026.CDS.5044 or g.216026.CDS.4133 or g.216026.CDS.3717 or g.216026.CDS.981) or ((g.216026.CDS.4713 or g.216026.CDS.3909) and (g.216026.CDS.4713 or g.216026.CDS.3909))

14. PrephenateNADP+ oxidoreductase(decarboxylating) (PPND2), EC 1.3.1.13
   Nicotinamide adenine dinucleotide phosphate + Prephenate -> 3-(4-hydroxyphenyl)pyruvate + carbon dioxide + Nicotinamide adenine dinucleotide phosphate - reduced  (cytosol)
   Genes: g.216026.CDS.3379

Genes: g.216026.CDS.3472, g.216026.CDS.5582, g.216026.CDS.3527, g.216026.CDS.4807, g.216026.CDS.4392, g.216026.CDS.2325, g.216026.CDS.1210, g.216026.CDS.3326, g.216026.CDS.2163, g.216026.CDS.4137, g.216026.CDS.3379, g.216026.CDS.3740, g.216026.CDS.188, g.216026.CDS.4987, g.216026.CDS.3850, g.216026.CDS.2604, g.216026.CDS.5042, g.216026.CDS.1621, g.216026.CDS.5173, g.216026.CDS.4663, g.216026.CDS.3535, g.216026.CDS.651, g.216026.CDS.576, g.216026.CDS.5056, g.216026.CDS.5044, g.216026.CDS.4133, g.216026.CDS.3717, g.216026.CDS.981, g.216026.CDS.4713, g.216026.CDS.3909